L_lactis_310 (DriesClose/Validation-PaRMMoSaHN): aerobic respiration I (cytochrome c)
Organism: an organism or community that the file does not name
19 reactions and 8 genes.

1. quinone reductase (rxn05747_c0), EC 7.1.1.2, 1.6.5.3
   H+ + NADH + Menaquinone 7 => NAD + mql7  (cytosol)
   Genes: MAHDIM_00650 or MAHDIM_02340

2. NADH:ubiquinone oxidoreductase (rxn06108_c0), EC 7.1.1.2, 1.6.5.3
   H+ + NADH + Q => NAD + QH2  (cytosol)
   Genes: MAHDIM_02340 or MAHDIM_04855 or MAHDIM_04860

3. NADH dehydrogenase (ubiquinone-8 & 3 protons) (periplasm) (rxn08972_c0), EC 7.1.1.2, 1.6.5.3
   5 H+ [cytosol] + NADH [cytosol] + Ubiquinone-8 [cytosol] <=> NAD [cytosol] + 4 H+ [extracellular space] + Ubiquinol-8 [cytosol]
   Genes: MAHDIM_02340

4. dihydronicotinamide adenine dinucleotide-coenzyme Q reductase (rxn08975_c0), EC 7.1.1.2, 1.6.5.3
   H+ + NADH + Ubiquinone-8 => NAD + Ubiquinol-8  (cytosol)
   Genes: MAHDIM_02340

5. Complex I dehydrogenase (rxn09523_c0), EC 7.1.1.2, 1.6.5.3
   H+ + NADH + Ubiquinone-6 => NAD + Ubiquinol-6  (cytosol)
   Genes: MAHDIM_02340

6. NADH dehydrogenase (menaquinone-7 & 4 protons) (rxn13727_c0), EC 7.1.1.2, 1.6.5.3
   5 H+ [cytosol] + NADH [cytosol] + Menaquinone 7 [cytosol] => NAD [cytosol] + 4 H+ [extracellular space] + mql7 [cytosol]
   Genes: MAHDIM_02340

7. NADH dehydrogenase (methylmenaquinone-7 & 4 protons) (rxn13729_c0), EC 7.1.1.2, 1.6.5.3
   5 H+ [cytosol] + NADH [cytosol] + methylmenaquinone 7 [cytosol] <=> NAD [cytosol] + 4 H+ [extracellular space] + methymenaquinol 7 [cytosol]
   Genes: MAHDIM_02340

8. fumarate reductase (rxn08527_c0), EC 1.3.5.1
   Fumarate + Menaquinol 8 => Succinate + Menaquinone 8  (cytosol)
   Genes: (MAHDIM_02485 or MAHDIM_07070 or MAHDIM_07075) and MAHDIM_06420

9. fumarate reductase complex (i.e. FRD, involved in anaerobic respiration, repressed in aerobic respiration) (rxn09272_c0), EC 1.3.5.1
   Succinate + Ubiquinone-8 => Fumarate + Ubiquinol-8  (cytosol)

10. fumarate reductase (rxn08528_c0), EC 1.3.5.1
   Fumarate + 2-Demethylmenaquinol 8 => Succinate + 2-Demethylmenaquinone 8  (cytosol)
   Genes: (MAHDIM_02485 or MAHDIM_07070 or MAHDIM_07075) and MAHDIM_06420

11. Succinic dehydrogenase (rxn09417_c0), EC 1.3.5.1
   Succinate + Ubiquinone-6 => Fumarate + Ubiquinol-6  (cytosol)

12. succinate dehydrogenase (menaquinol 7:0 proton) (rxn13706_c0), EC 1.3.5.1
   Fumarate [cytosol] + mql7 [extracellular space] <=> Succinate [cytosol] + Menaquinone 7 [extracellular space]
   Genes: (MAHDIM_02485 or MAHDIM_07070 or MAHDIM_07075) and MAHDIM_06420

13. succinate dehydrogenase (methylmenaquinol 7: 0proton) (rxn13707_c0), EC 1.3.5.1
   Fumarate [cytosol] + methymenaquinol 7 [extracellular space] => Succinate [cytosol] + methylmenaquinone 7 [extracellular space]
   Genes: (MAHDIM_02485 or MAHDIM_07070 or MAHDIM_07075) and MAHDIM_06420

14. quinone reductase (rxn08976_c0), EC 7.1.1.2, 1.6.5.3
   H+ + NADH + 2-Demethylmenaquinone 8 => NAD + 2-Demethylmenaquinol 8  (cytosol)
   Genes: MAHDIM_00650 or MAHDIM_02340

15. NADH dehydrogenase (demethylmenaquinone-8 & 3 protons) (periplasm) (rxn08974_c0), EC 7.1.1.2, 1.6.5.3
   NAD [cytosol] + 3 H+ [extracellular space] + 2-Demethylmenaquinol 8 [cytosol] => 4 H+ [cytosol] + NADH [cytosol] + 2-Demethylmenaquinone 8 [cytosol]
   Genes: MAHDIM_02340

16. NADH dehydrogenase (demethylmenaquinone-8 & 2.8 protons) (rxn10124_c0), EC 7.1.1.2, 1.6.5.3
   3.8 H+ [cytosol] + NADH [cytosol] + 2-Demethylmenaquinone 8 [cytosol] => NAD [cytosol] + 2.8 H+ [extracellular space] + 2-Demethylmenaquinol 8 [cytosol]
   Genes: MAHDIM_02340

17. NADH dehydrogenase (menaquinone-8 & 0 protons) (rxn08971_c0), EC 7.1.1.2, 1.6.5.3
   H+ + NADH + Menaquinone 8 => NAD + Menaquinol 8  (cytosol)
   Genes: MAHDIM_02340

18. NADH dehydrogenase (menaquinone-8 & 3 protons) (periplasm) (rxn08973_c0), EC 7.1.1.2, 1.6.5.3
   NAD [cytosol] + 3 H+ [extracellular space] + Menaquinol 8 [cytosol] => 4 H+ [cytosol] + NADH [cytosol] + Menaquinone 8 [cytosol]
   Genes: MAHDIM_02340

19. NADH dehydrogenase (menaquinone-8 & 2 protons) (rxn10123_c0), EC 7.1.1.2, 1.6.5.3
   3 H+ [cytosol] + NADH [cytosol] + Menaquinone 8 [cytosol] => NAD [cytosol] + 2 H+ [extracellular space] + Menaquinol 8 [cytosol]
   Genes: MAHDIM_02340